One subsystem of EMBL GEMs Enterococcus massiliensis AM1, a genome-scale metabolic model of Enterococcus massiliensis AM1: 6 reactions and 10 genes.
The model file names no subsystems; reactions are grouped by the subsystem or pathway that their identifiers have in BiGG, VMH, KEGG or MetaCyc, so a group may be only a fragment of its pathway.

1. Methylglyoxal synthase, EC 4.2.3.3
   Dihydroxyacetone phosphate => Methylglyoxal + Phosphate  (cytosol)
   Genes: WP_048602960.1 or WP_048604512.1 (can also be spontaneous)

2. Aldose reductase (methylglyoxal), EC 1.1.1.-
   H+ + Methylglyoxal + NADPH => Acetol + NADP+  (cytosol)
   Genes: WP_048603832.1 or WP_048604370.1

3. D-Lactaldehyde:NAD+ 1-oxidoreductase, EC 1.1.1.79
   H+ + Methylglyoxal + NADH => D-Lactaldehyde + NAD+  (cytosol)
   Genes: WP_048604320.1

4. Lacaldehyde reductase (R-propane-1,2-diol forming), EC 1.1.1.77
   H+ + D-Lactaldehyde + NADH <=> (R)-Propane-1,2-diol + NAD+  (cytosol)
   Genes: WP_048603578.1

5. Lactoylglutathione lyase, EC 4.4.1.5
   Reduced glutathione + Methylglyoxal => (R)-S-Lactoylglutathione  (cytosol)
   Genes: WP_048603211.1 or WP_048604746.1

6. Hydroxyacylglutathione hydrolase, EC 3.1.2.6
   H2O + (R)-S-Lactoylglutathione => Reduced glutathione + H+ + D-Lactate  (cytosol)
   Genes: WP_048602939.1 or WP_048605269.1

Genes: WP_048603832.1, WP_048604370.1, WP_048602939.1, WP_048605269.1, WP_048604320.1, WP_048603578.1, WP_048603211.1, WP_048604746.1, WP_048602960.1, WP_048604512.1

Subsystem: Methylglyoxal Metabolism